Geraniol degradation in Francisella philomiragia subsp. philomiragia (strain ATCC 25017)
Subsystem of Path2Models BMID000000140959, a genome-scale metabolic model of Francisella philomiragia subsp. philomiragia (strain ATCC 25017). It holds 2 reactions and 1 gene.
The model assigns no subsystems; reactions are grouped by the KEGG pathway of their KEGG reaction, so a group may be only a fragment of its pathway. Arrows are two-way because the pipeline did not curate directions.

1. 3-methylcrotonyl-CoA:acetyl-CoA C-acyltransferase (MNXR17834_i), EC 2.3.1.16
   CoA + 5-methyl-3-oxo-4-hexenoyl-CoA <=> acetyl-CoA(4-) + 3-methylbut-2-enoyl-CoA  (intracellular)
   Genes: Fphi_1236
   KEGG R08095

2. 7-methyl-3-oxo-6-octenoyl-CoA:acetyl-CoA C-acyltransferase (MNXR60653_i), EC 2.3.1.-, 2.3.1.16
   CoA + 7-methyl-3-oxooct-6-enoyl-CoA OK <=> acetyl-CoA(4-) + 5-methylhex-4-enoyl-CoA  (intracellular)
   Genes: Fphi_1236
   KEGG R08091